model (lightning-sagar/NRNB_demo): Cofactor and Prosthetic Group Biosynthesis
Organism: an organism or community that the file does not name
149 reactions and 158 genes.
The model file names no subsystems; reactions are grouped by the subsystem or pathway that their identifiers have in BiGG, VMH, KEGG or MetaCyc, so a group may be only a fragment of its pathway.

1. P-aminobenzoyl-glutamate hydrolase (4ABZGLUH)
   4-aminobenzoyl-glutamate + H2O <=> 4-Aminobenzoate + L-Glutamate  (cytosol)
   Genes: NC_000913_3_1314 and NC_000913_3_1315

2. Dihydropteroate synthase (DHPS2), EC 2.5.1.15
   4-Aminobenzoate + 6-hydroxymethyl-dihydropterin pyrophosphate => Dihydropteroate + Diphosphate  (cytosol)
   Genes: NC_000913_3_3110

3. Dihydrofolate synthase (DHFS), EC 6.3.2.12, 6.3.2.17
   ATP + Dihydropteroate + L-Glutamate => ADP + 7,8-Dihydrofolate + H+ + Phosphate  (cytosol)
   Genes: NC_000913_3_2285

4. Dihydrofolate reductase (DHFR), EC 1.5.1.3
   7,8-Dihydrofolate + H+ + Nicotinamide adenine dinucleotide phosphate - reduced <=> Nicotinamide adenine dinucleotide phosphate + 5,6,7,8-Tetrahydrofolate  (cytosol)
   Genes: NC_000913_3_1582 or NC_000913_3_46

5. Gamma-glutamylcysteine synthetase (GLUCYS), EC 6.3.2.2
   ATP + L-Cysteine + L-Glutamate => ADP + Gamma-L-Glutamyl-L-cysteine + H+ + Phosphate  (cytosol)
   Genes: NC_000913_3_2643

6. Glutathione synthetase (GTHS), EC 6.3.2.3
   ATP + Gamma-L-Glutamyl-L-cysteine + Glycine => ADP + Reduced glutathione + H+ + Phosphate  (cytosol)
   Genes: NC_000913_3_2892

7. Formaldehyde glutathione ligase (spontaneous) (FALGTHLs), EC 4.4.1.22
   Formaldehyde + Reduced glutathione <=> Hydroxymethylglutathione  (cytosol)
   Genes: none (spontaneous)

8. Formaldehyde dehydrogenase (FALDH2), EC 1.1.1.284
   Hydroxymethylglutathione + Nicotinamide adenine dinucleotide <=> S-Formylglutathione + H+ + Nicotinamide adenine dinucleotide - reduced  (cytosol)
   Genes: NC_000913_3_349

9. S-Formylglutathione hydralase (SFGTHi), EC 3.1.2.12
   S-Formylglutathione + H2O => Formate + Reduced glutathione + H+  (cytosol)
   Genes: NC_000913_3_2121 or NC_000913_3_348

10. Glutathione oxidoreductase (GTHOr), EC 1.8.1.7
   Oxidized glutathione + H+ + Nicotinamide adenine dinucleotide phosphate - reduced <=> 2 Reduced glutathione + Nicotinamide adenine dinucleotide phosphate  (cytosol)
   Genes: NC_000913_3_3429

11. Glutamyl-tRNA synthetase (GLUTRS), EC 6.1.1.17, 6.1.1.24
   ATP + L-Glutamate + TRNA (Glu) => AMP + L-Glutamyl-tRNA(Glu) + Diphosphate  (cytosol)
   Genes: NC_000913_3_139 or NC_000913_3_2367

12. Glutamyl-tRNA reductase (GLUTRR), EC 1.2.1.70
   L-Glutamyl-tRNA(Glu) + H+ + Nicotinamide adenine dinucleotide phosphate - reduced => L-Glutamate 1-semialdehyde + Nicotinamide adenine dinucleotide phosphate + TRNA (Glu)  (cytosol)
   Genes: NC_000913_3_1181

13. Glutamate-1-semialdehyde aminotransferase (G1SAT), EC 5.4.3.8
   L-Glutamate 1-semialdehyde <=> 5-Amino-4-oxopentanoate  (cytosol)
   Genes: NC_000913_3_149

14. Porphobilinogen synthase (PPBNGS), EC 4.2.1.24
   2 5-Amino-4-oxopentanoate => 2 H2O + H+ + Porphobilinogen  (cytosol)
   Genes: NC_000913_3_362

15. Hydroxymethylbilane synthase (HMBS), EC 2.5.1.61, 4.3.1.8
   H2O + 4 Porphobilinogen => Hydroxymethylbilane + 4 Ammonium  (cytosol)
   Genes: NC_000913_3_3729

16. Uroporphyrinogen-III synthase (UPP3S), EC 4.2.1.75
   Hydroxymethylbilane => H2O + Uroporphyrinogen III  (cytosol)
   Genes: NC_000913_3_3728

17. Uroporphyrinogen methyltransferase (UPP3MT), EC 2.1.1.107
   2 S-Adenosyl-L-methionine + Uroporphyrinogen III => 2 S-Adenosyl-L-homocysteine + Dihydrosirohydrochlorin + H+  (cytosol)
   Genes: NC_000913_3_3298 or NC_000913_3_3727

18. Sirohydrochlorin dehydrogenase (NAD) (SHCHD2), EC 1.3.1.76
   Dihydrosirohydrochlorin + Nicotinamide adenine dinucleotide => H+ + Nicotinamide adenine dinucleotide - reduced + Sirohydrochlorin  (cytosol)
   Genes: NC_000913_3_3298

19. Sirohydrochlorin ferrochelatase (SHCHF), EC 4.99.1.4
   Fe2+ + Sirohydrochlorin => 3 H+ + Siroheme  (cytosol)
   Genes: NC_000913_3_3298

20. Uroporphyrinogen decarboxylase (uroporphyrinogen III) (UPPDC1), EC 4.1.1.37
   4 H+ + Uroporphyrinogen III => 4 CO2 + Coproporphyrinogen III  (cytosol)
   Genes: NC_000913_3_3911

21. Coproporphyrinogen oxidase (O2 required) (CPPPGO), EC 1.3.3.3
   Coproporphyrinogen III + 2 H+ + O2 => 2 CO2 + 2 H2O + Protoporphyrinogen IX  (cytosol)
   Genes: NC_000913_3_2400

22. Protoporphyrinogen oxidase (aerobic) (PPPGO), EC 1.3.3.4
   1.5 O2 + Protoporphyrinogen IX => 3 H2O + Protoporphyrin  (cytosol)
   Genes: NC_000913_3_1183 or NC_000913_3_3726 or NC_000913_3_3771

23. Ferrochelatase (FCLT), EC 4.99.1.1
   Fe2+ + Protoporphyrin => 2 H+ + Protoheme  (cytosol)
   Genes: NC_000913_3_2395 or NC_000913_3_466 or NC_000913_3_996

24. Heme O synthase (HEMEOS), EC 2.5.1.-
   Farnesyl diphosphate + H2O + Protoheme => Heme O C49H56FeN4O5 + Diphosphate  (cytosol)
   Genes: NC_000913_3_420

25. Protoporphyrinogen oxidase (anaerobic) (PPPGO3), EC 1.3.3.4
   3 Fumarate + Protoporphyrinogen IX => Protoporphyrin + 3 Succinate  (cytosol)
   Genes: NC_000913_3_3771

26. Oxygen Independent coproporphyrinogen-III oxidase (CPPPGO2), EC 1.3.98.3, 1.3.99.22
   2 S-Adenosyl-L-methionine + Coproporphyrinogen III => 2 CO2 + 2 5'-Deoxyadenosine + 2 L-Methionine + Protoporphyrinogen IX  (cytosol)
   Genes: NC_000913_3_2900 or NC_000913_3_3784

27. 5'-deoxyadenosine nuclosidase (5DOAN)
   5'-Deoxyadenosine + H2O => 5'-deoxyribose + Adenine  (cytosol)
   Genes: NC_000913_3_154

28. O-Phospho-4-hydroxy-L-threonine:2-oxoglutarate aminotransferase (OHPBAT), EC 2.6.1.52
   L-Glutamate + 2-Oxo-3-hydroxy-4-phosphobutanoate <=> 2-Oxoglutarate + O-Phospho-4-hydroxy-L-threonine  (cytosol)
   Genes: NC_000913_3_883

29. 2-oxoglutarate decarboxylase (OXGDC2), EC 4.1.1.71
   2-Oxoglutarate + H+ + Thiamine diphosphate => CO2 + Succinate semialdehyde-thiamin diphosphate anion  (cytosol)
   Genes: NC_000913_3_2233

30. 2-succinyl-6-hydroxy-2,4-cyclohexadiene 1-carboxylate synthase (SHCHCS2)
   Isochorismate + Succinate semialdehyde-thiamin diphosphate anion => 2-Succinyl-6-hydroxy-2,4-cyclohexadiene-1-carboxylate + Pyruvate + Thiamine diphosphate  (cytosol)
   Genes: NC_000913_3_2233

31. O-succinylbenzoate-CoA synthase (SUCBZS), EC 4.2.1.113
   2-Succinyl-6-hydroxy-2,4-cyclohexadiene-1-carboxylate => H2O + O-Succinylbenzoate  (cytosol)
   Genes: NC_000913_3_2230

32. O-succinylbenzoate-CoA ligase (SUCBZL), EC 6.2.1.26
   ATP + Coenzyme A + O-Succinylbenzoate => AMP + Diphosphate + O-Succinylbenzoyl-CoA  (cytosol)
   Genes: NC_000913_3_2229

33. 1,4-dihydroxy-2-napthoyl-CoA synthase (DHNCOAS)
   H+ + O-Succinylbenzoyl-CoA => 1,4-dihydroxy-2-napthoyl-CoA + H2O  (cytosol)
   Genes: NC_000913_3_2231

34. 1,4-dihydroxy-2-napthoyl-CoA thioesterase (DHNCOAT)
   1,4-dihydroxy-2-napthoyl-CoA + H2O => Coenzyme A + 1,4-Dihydroxy-2-naphthoate + H+  (cytosol)
   Genes: NC_000913_3_1663 or NC_000913_3_720

35. 1,4-dihydroxy-2-naphthoate octaprenyltransferase (DHNAOT4), EC 2.5.1.74
   1,4-Dihydroxy-2-naphthoate + H+ + All-trans-Octaprenyl diphosphate => 2-Demethylmenaquinol 8 + CO2 + Diphosphate  (cytosol)
   Genes: NC_000913_3_3851

36. S-adenosylmethione:2-demthylmenaquinole methyltransferase (menaquinone 8) (AMMQLT8), EC 2.1.1.163
   2-Demethylmenaquinol 8 + S-Adenosyl-L-methionine => S-Adenosyl-L-homocysteine + H+ + Menaquinol 8  (cytosol)
   Genes: NC_000913_3_2542 or NC_000913_3_3756

37. Naphthoate synthase (NPHS), EC 4.1.3.36
   O-Succinylbenzoyl-CoA => Coenzyme A + 1,4-Dihydroxy-2-naphthoate  (cytosol)
   Genes: NC_000913_3_2231

38. 1-deoxy-D-xylulose 5-phosphate synthase (DXPS), EC 2.2.1.7
   Glyceraldehyde 3-phosphate + H+ + Pyruvate => CO2 + 1-deoxy-D-xylulose 5-phosphate  (cytosol)
   Genes: NC_000913_3_412

39. 1-deoxy-D-xylulose reductoisomerase (DXPRIi), EC 1.1.1.267
   1-deoxy-D-xylulose 5-phosphate + H+ + Nicotinamide adenine dinucleotide phosphate - reduced => 2-C-methyl-D-erythritol 4-phosphate + Nicotinamide adenine dinucleotide phosphate  (cytosol)
   Genes: NC_000913_3_167

40. 2-C-methyl-D-erythritol 4-phosphate cytidylyltransferase (MEPCT), EC 2.7.7.60
   2-C-methyl-D-erythritol 4-phosphate + CTP + H+ => 4-(cytidine 5'-diphospho)-2-C-methyl-D-erythritol + Diphosphate  (cytosol)
   Genes: NC_000913_3_2699

41. 4-(cytidine 5'-diphospho)-2-C-methyl-D-erythritol kinase (CDPMEK), EC 2.7.1.148
   4-(cytidine 5'-diphospho)-2-C-methyl-D-erythritol + ATP => 2-phospho-4-(cytidine 5'-diphospho)-2-C-methyl-D-erythritol + ADP + H+  (cytosol)
   Genes: NC_000913_3_1179

42. 2-C-methyl-D-erythritol 2,4-cyclodiphosphate synthase (MECDPS), EC 4.6.1.12
   2-phospho-4-(cytidine 5'-diphospho)-2-C-methyl-D-erythritol => 2-C-methyl-D-erythritol 2,4-cyclodiphosphate + CMP  (cytosol)
   Genes: NC_000913_3_2698

43. 2C-methyl-D-erythritol 2,4 cyclodiphosphate dehydratase (MECDPDH2)
   2-C-methyl-D-erythritol 2,4-cyclodiphosphate + Nicotinamide adenine dinucleotide - reduced => 1-hydroxy-2-methyl-2-(E)-butenyl 4-diphosphate + H2O + Nicotinamide adenine dinucleotide  (cytosol)
   Genes: NC_000913_3_2482

44. 1-hydroxy-2-methyl-2-(E)-butenyl 4-diphosphate reductase (dmpp) (DMPPS), EC 1.17.1.2
   1-hydroxy-2-methyl-2-(E)-butenyl 4-diphosphate + H+ + Nicotinamide adenine dinucleotide - reduced => Dimethylallyl diphosphate + H2O + Nicotinamide adenine dinucleotide  (cytosol)
   Genes: NC_000913_3_27 or NC_000913_3_887

45. Dimethylallyltranstransferase (DMATT), EC 2.5.1.1
   Dimethylallyl diphosphate + Isopentenyl diphosphate => Geranyl diphosphate + Diphosphate  (cytosol)
   Genes: NC_000913_3_413

46. Geranyltranstransferase (GRTT), EC 2.5.1.10
   Geranyl diphosphate + Isopentenyl diphosphate => Farnesyl diphosphate + Diphosphate  (cytosol)
   Genes: NC_000913_3_413

47. Octaprenyl pyrophosphate synthase (OCTDPS), EC 2.5.1.90
   Farnesyl diphosphate + 5 Isopentenyl diphosphate => All-trans-Octaprenyl diphosphate + 5 Diphosphate  (cytosol)
   Genes: NC_000913_3_3120

48. Hydroxybenzoate octaprenyltransferase (HBZOPT), EC 2.5.1.39
   4-Hydroxybenzoate + All-trans-Octaprenyl diphosphate => 3-Octaprenyl-4-hydroxybenzoate + Diphosphate  (cytosol)
   Genes: NC_000913_3_3955

49. Octaprenyl-hydroxybenzoate decarboxylase (OPHBDC), EC 4.1.1.98
   3-Octaprenyl-4-hydroxybenzoate + H+ => 2-Octaprenylphenol + CO2  (cytosol)
   Genes: NC_000913_3_2281 or NC_000913_3_3764 or (NC_000913_3_2281 and NC_000913_3_3764)

50. 2-Octaprenylphenol hydroxylase (OPHHX)
   2-Octaprenylphenol + 0.5 O2 => 2-Octaprenyl-6-hydroxyphenol  (cytosol)
   Genes: NC_000913_3_3758

51. 2-Octaprenylphenol hydroxylase (NADPH) (OPHHXy)
   2-Octaprenylphenol + H+ + Nicotinamide adenine dinucleotide phosphate - reduced + O2 => 2-Octaprenyl-6-hydroxyphenol + H2O + Nicotinamide adenine dinucleotide phosphate  (cytosol)
   Genes: NC_000913_3_2855

52. Undecaprenyl diphosphate synthase (UDCPDPS), EC 2.5.1.31
   Farnesyl diphosphate + 8 Isopentenyl diphosphate + H+ => 8 Diphosphate + Undecaprenyl diphosphate  (cytosol)
   Genes: NC_000913_3_168

53. Isopentenyl-diphosphate D-isomerase (IPDDI), EC 5.3.3.2
   Isopentenyl diphosphate <=> Dimethylallyl diphosphate  (cytosol)
   Genes: NC_000913_3_2269 or NC_000913_3_2838

54. 1-hydroxy-2-methyl-2-(E)-butenyl 4-diphosphate reductase (ipdp) (IPDPS), EC 1.17.1.2
   1-hydroxy-2-methyl-2-(E)-butenyl 4-diphosphate + H+ + Nicotinamide adenine dinucleotide - reduced => H2O + Isopentenyl diphosphate + Nicotinamide adenine dinucleotide  (cytosol)
   Genes: NC_000913_3_27 or NC_000913_3_887

55. Pyridoxine 5'-phosphate synthase (PDX5PS)
   1-deoxy-D-xylulose 5-phosphate + Nicotinamide adenine dinucleotide + O-Phospho-4-hydroxy-L-threonine => CO2 + 2 H2O + H+ + Nicotinamide adenine dinucleotide - reduced + Pyridoxine 5'-phosphate + Phosphate  (cytosol)
   Genes: NC_000913_3_2531 or (NC_000913_3_2531 and NC_000913_3_50)

56. Pyridoxine 5'-phosphate oxidase (PDX5POi), EC 1.4.3.5
   O2 + Pyridoxine 5'-phosphate => Hydrogen peroxide + Pyridoxal 5'-phosphate  (cytosol)
   Genes: NC_000913_3_1616

57. D-alanine transaminase (ALATA_D2)
   D-Alanine + Pyridoxal 5'-phosphate => Pyridoxamine 5'-phosphate + Pyruvate  (cytosol)
   Genes: NC_000913_3_2518 or NC_000913_3_847

58. Pyridoxamine 5'-phosphate oxidase (PYAM5PO), EC 1.4.3.5
   H2O + O2 + Pyridoxamine 5'-phosphate => Hydrogen peroxide + Ammonium + Pyridoxal 5'-phosphate  (cytosol)
   Genes: NC_000913_3_1616

59. Alanine transaminase (ALATA_L2)
   L-Alanine + Pyridoxal 5'-phosphate => Pyridoxamine 5'-phosphate + Pyruvate  (cytosol)
   Genes: NC_000913_3_2518 or NC_000913_3_847

60. Pyridoxal 5-phosphate phosphatase (PYDXPP), EC 3.1.3.74
   H2O + Pyridoxal 5'-phosphate => Phosphate + Pyridoxal  (cytosol)
   Genes: NC_000913_3_3749 or NC_000913_3_438 or NC_000913_3_657 or NC_000913_3_743

61. Pyridoxal kinase (PYDXK), EC 2.7.1.35
   ATP + Pyridoxal => ADP + H+ + Pyridoxal 5'-phosphate  (cytosol)
   Genes: NC_000913_3_1614 or NC_000913_3_2382

62. Pyridoxine 5-phosphate phosphatase (PDXPP), EC 3.1.3.74
   H2O + Pyridoxine 5'-phosphate => Phosphate + Pyridoxine  (cytosol)
   Genes: NC_000913_3_743

63. Pyridoxine kinase (PYDXNK), EC 2.7.1.35
   ATP + Pyridoxine => ADP + H+ + Pyridoxine 5'-phosphate  (cytosol)
   Genes: NC_000913_3_2382

64. Thiazole phosphate synthesis (THZPSN)
   ATP + L-Cysteine + 1-deoxy-D-xylulose 5-phosphate + L-Tyrosine => 4-Hydroxy-benzyl alcohol + 4-Methyl-5-(2-phosphoethyl)-thiazole + L-Alanine + AMP + CO2 + H2O + H+ + Diphosphate  (cytosol)
   Genes: NC_000913_3_2764 or NC_000913_3_416 or (NC_000913_3_2497 and NC_000913_3_3904 and NC_000913_3_415) or (NC_000913_3_2497 and NC_000913_3_2764 and NC_000913_3_3903 and NC_000913_3_3904 and NC_000913_3_415) or (NC_000913_3_2497 and NC_000913_3_3903 and NC_000913_3_3904 and NC_000913_3_3906 and NC_000913_3_415) or (NC_000913_3_2497 and NC_000913_3_3903 and NC_000913_3_3904 and NC_000913_3_3905 and NC_000913_3_3906 and NC_000913_3_415)

65. Thiamine-phosphate diphosphorylase (TMPPP), EC 2.5.1.3
   2-Methyl-4-amino-5-hydroxymethylpyrimidine diphosphate + 4-Methyl-5-(2-phosphoethyl)-thiazole + H+ => Diphosphate + Thiamin monophosphate  (cytosol)
   Genes: NC_000913_3_3907

66. Thiamine-phosphate kinase (TMPK), EC 2.7.4.16
   ATP + Thiamin monophosphate => ADP + Thiamine diphosphate  (cytosol)
   Genes: NC_000913_3_409 or NC_000913_3_415

67. Thiamin pyrophosphatase (TDP), EC 3.6.1.-, 3.6.1.15
   H2O + Thiamine diphosphate => H+ + Phosphate + Thiamin monophosphate  (cytosol)
   Genes: NC_000913_3_1106

68. 2-succinyl-5-enolpyruvyl-6-hydroxy-3-cyclohexene-1-carboxylate synthase (SEPHCHCS), EC 2.2.1.9
   2-Oxoglutarate + H+ + Isochorismate => 2-succinyl-5-enolpyruvyl-6-hydroxy-3-cyclohexene-1-carboxylate + CO2  (cytosol)
   Genes: NC_000913_3_2233

69. 2-succinyl-6-hydroxy-2,4-cyclohexadiene 1-carboxylate synthase (SHCHCS3), EC 4.2.99.20
   2-succinyl-5-enolpyruvyl-6-hydroxy-3-cyclohexene-1-carboxylate => 2-Succinyl-6-hydroxy-2,4-cyclohexadiene-1-carboxylate + Pyruvate  (cytosol)
   Genes: NC_000913_3_2232

70. 4-Hydroxy-L-threonine synthase (4HTHRS), EC 4.2.3.1
   H2O + O-Phospho-4-hydroxy-L-threonine => 4-Hydroxy-L-threonine + Phosphate  (cytosol)
   Genes: NC_000913_3_4

71. 4-Hydroxy-L-threonine kinase (4HTHRK), EC 2.7.1
   4-Hydroxy-L-threonine + ATP => ADP + H+ + O-Phospho-4-hydroxy-L-threonine  (cytosol)
   Genes: NC_000913_3_3

72. 4-amino-4-deoxychorismate synthase (ADCS), EC 2.6.1.85
   Chorismate + L-Glutamine => 4-amino-4-deoxychorismate + L-Glutamate  (cytosol)
   Genes: NC_000913_3_1789 and NC_000913_3_3290

73. 4-aminobenzoate synthase (ADCL), EC 4.1.3.38
   4-amino-4-deoxychorismate => 4-Aminobenzoate + H+ + Pyruvate  (cytosol)
   Genes: NC_000913_3_1068 or NC_000913_3_3954

74. S-adenosylmethione:2-demethylmenaquinone methyltransferase (AMMQT8_2)
   2-Demethylmenaquinone 8 + S-Adenosyl-L-methionine => S-Adenosyl-L-homocysteine + H+ + Menaquinone 8  (cytosol)
   Genes: NC_000913_3_201 or NC_000913_3_3756

75. L-aspartate oxidase (ASPO4)
   L-Aspartate + Menaquinone 8 => H+ + Iminoaspartate + Menaquinol 8  (cytosol)
   Genes: NC_000913_3_2541

76. Quinolinate synthase (QULNS), EC 2.5.1.72
   Dihydroxyacetone phosphate + Iminoaspartate => 2 H2O + Phosphate + Quinolinate  (cytosol)
   Genes: NC_000913_3_727

77. Nicotinate-nucleotide diphosphorylase (carboxylating) (NNDPR), EC 2.4.2.19
   2 H+ + 5-Phospho-alpha-D-ribose 1-diphosphate + Quinolinate => CO2 + Nicotinate D-ribonucleotide + Diphosphate  (cytosol)
   Genes: NC_000913_3_104

78. 4-amino-2-methyl-5-phosphomethylpyrimidine synthetase (AMPMS2)
   5-amino-1-(5-phospho-D-ribosyl)imidazole + H2O + Nicotinamide adenine dinucleotide => 4-Amino-2-methyl-5-phosphomethylpyrimidine + 2 Formate + 3 H+ + Nicotinamide adenine dinucleotide - reduced  (cytosol)
   Genes: NC_000913_3_3908

79. Phosphomethylpyrimidine kinase (PMPK), EC 2.7.4.7
   4-Amino-2-methyl-5-phosphomethylpyrimidine + ATP => 2-Methyl-4-amino-5-hydroxymethylpyrimidine diphosphate + ADP  (cytosol)
   Genes: NC_000913_3_2069

80. 2-Methyl-4-amino-5-hydroxymethylpyrimidine diphosphatase (2MAHMP)
   2-Methyl-4-amino-5-hydroxymethylpyrimidine diphosphate + H2O => 4-Amino-2-methyl-5-phosphomethylpyrimidine + H+ + Phosphate  (cytosol)
   Genes: NC_000913_3_1106 or NC_000913_3_438

81. Aspartate 1-decarboxylase (ASP1DC), EC 4.1.1.11, 4.1.1.15
   L-Aspartate + H+ => Beta-Alanine + CO2  (cytosol)
   Genes: NC_000913_3_126

82. Pantothenate synthase (PANTS), EC 6.3.2.1
   Beta-Alanine + ATP + (R)-Pantoate => AMP + H+ + (R)-Pantothenate + Diphosphate  (cytosol)
   Genes: NC_000913_3_128

83. Pantothenate kinase (PNTK), EC 2.7.1.33
   ATP + (R)-Pantothenate => D-4'-Phosphopantothenate + ADP + H+  (cytosol)
   Genes: NC_000913_3_2876 or NC_000913_3_3892

84. Phosphopantothenate-cysteine ligase (PPNCL2), EC 6.3.2.5
   D-4'-Phosphopantothenate + CTP + L-Cysteine => N-((R)-4-Phosphopantothenoyl)-L-cysteine + CMP + H+ + Diphosphate  (cytosol)
   Genes: NC_000913_3_3574

85. Phosphopantothenoylcysteine decarboxylase (PPCDC), EC 4.1.1.36
   N-((R)-4-Phosphopantothenoyl)-L-cysteine + H+ => CO2 + Pantetheine 4'-phosphate  (cytosol)
   Genes: NC_000913_3_3574

86. Pantetheine-phosphate adenylyltransferase (PTPATi), EC 2.7.7.3
   ATP + H+ + Pantetheine 4'-phosphate => Dephospho-CoA + Diphosphate  (cytosol)
   Genes: NC_000913_3_3569

87. Dephospho-CoA kinase (DPCOAK), EC 2.7.1.24
   ATP + Dephospho-CoA => ADP + Coenzyme A + H+  (cytosol)
   Genes: NC_000913_3_99

88. L-aspartate oxidase (ASPO3)
   L-Aspartate + Ubiquinone-8 => H+ + Iminoaspartate + Ubiquinol-8  (cytosol)
   Genes: NC_000913_3_2541

89. L-aspartate oxidase (ASPO5), EC 1.5.99
   L-Aspartate + Fumarate => H+ + Iminoaspartate + Succinate  (cytosol)
   Genes: NC_000913_3_2541

90. L-aspartate oxidase (ASPO6), EC 1.4.3.16
   L-Aspartate + O2 => Hydrogen peroxide + H+ + Iminoaspartate  (cytosol)
   Genes: NC_000913_3_2541

91. Chorismate pyruvate lyase (CHRPL), EC 4.1.3.40
   Chorismate => 4-Hydroxybenzoate + Pyruvate  (cytosol)
   Genes: NC_000913_3_1068 or NC_000913_3_3954

92. Cob I yrinate a c diamide adenosyltransferase 1 (COB1NDAAT1)
   ATP + Cob-I-yrinate-a-c-diamide + H+ <=> Adenosyl-cobyrinate-a-c-diamide + Inorganic triphosphate  (cytosol)
   Genes: NC_000913_3_1243

93. Cob I yrinate a c diamide adenosyltransferase 2 (COB1NDAAT2)
   ATP + Cob-I-yrinate-a-c-diamide + H2O => Adenosyl-cobyrinate-a-c-diamide + Phosphate + Diphosphate  (cytosol)
   Genes: NC_000913_3_2423

94. 3,4-Dihydroxy-2-butanone-4-phosphate synthase (DB4PS), EC 4.1.99.12
   D-Ribulose 5-phosphate => 3,4-dihydroxy-2-butanone 4-phosphate + Formate  (cytosol)
   Genes: NC_000913_3_2982

95. Riboflavin synthase (RBFSa), EC 2.5.1.78, 2.5.1.9
   4-(1-D-Ribitylamino)-5-aminouracil + 3,4-dihydroxy-2-butanone 4-phosphate => 6,7-Dimethyl-8-(1-D-ribityl)lumazine + 2 H2O + Phosphate  (cytosol)
   Genes: NC_000913_3_1641 or NC_000913_3_407

96. Riboflavin synthase (RBFSb), EC 2.5.1.9
   2 6,7-Dimethyl-8-(1-D-ribityl)lumazine => 4-(1-D-Ribitylamino)-5-aminouracil + Riboflavin C17H20N4O6  (cytosol)
   Genes: NC_000913_3_1641 or NC_000913_3_407

97. Flavin reductase (FLVR), EC 1.5.1.30, 1.5.1.41
   H+ + Nicotinamide adenine dinucleotide phosphate - reduced + Riboflavin C17H20N4O6 => Nicotinamide adenine dinucleotide phosphate + Reduced riboflavin  (cytosol)
   Genes: NC_000913_3_3765 or (NC_000913_3_2715 and NC_000913_3_2716)

98. Flavin reductase (NAD) (FLVRx), EC 1.5.1.36, 1.5.1.41
   H+ + Nicotinamide adenine dinucleotide - reduced + Riboflavin C17H20N4O6 => Nicotinamide adenine dinucleotide + Reduced riboflavin  (cytosol)
   Genes: NC_000913_3_3765

99. Riboflavin kinase (RBFK), EC 2.7.1.26
   ATP + Riboflavin C17H20N4O6 => ADP + FMN C17H19N4O9P + H+  (cytosol)
   Genes: NC_000913_3_23

100. FMN adenylyltransferase (FMNAT), EC 2.7.7.2
   ATP + FMN C17H19N4O9P + H+ => Flavin adenine dinucleotide oxidized + Diphosphate  (cytosol)
   Genes: NC_000913_3_23

101. FMN reductase (FMNRx), EC 1.5.1.-, 1.5.1.36, 1.5.1.39, 1.5.1.41, 1.5.1.42
   FMN C17H19N4O9P + H+ + Nicotinamide adenine dinucleotide - reduced => Reduced FMN + Nicotinamide adenine dinucleotide  (cytosol)
   Genes: NC_000913_3_3765 or NC_000913_3_913

102. FMN reductase (FMNRx2), EC 1.5.1.-, 1.5.1.38, 1.5.1.39
   FMN C17H19N4O9P + H+ + Nicotinamide adenine dinucleotide phosphate - reduced => Reduced FMN + Nicotinamide adenine dinucleotide phosphate  (cytosol)
   Genes: NC_000913_3_3765 or NC_000913_3_913 or (NC_000913_3_2715 and NC_000913_3_2716)

103. 2 3 dihydroxybenzoylserine hydrolase (DHBSH_1)
   2,3-dihydroxybenzoylserine + H2O => 2,3-Dihydroxybenzoate + L-Serine  (cytosol)

104. 2,3-dihydro-2,3-dihydroxybenzoate dehydrogenase (DHBD), EC 1.3.1.28
   2,3-Dihydro-2,3-dihydroxybenzoate + Nicotinamide adenine dinucleotide <=> 2,3-Dihydroxybenzoate + H+ + Nicotinamide adenine dinucleotide - reduced  (cytosol)
   Genes: NC_000913_3_2105 or NC_000913_3_588

105. 2,3-dihydroxybenzoate adenylate synthase (DHBS), EC 2.7.7.58
   2,3-Dihydroxybenzoate + ATP + H+ => (2,3-Dihydroxybenzoyl)adenylate + Diphosphate  (cytosol)
   Genes: NC_000913_3_586

106. Enterochelin synthase (ENTCS)
   3 (2,3-Dihydroxybenzoyl)adenylate + 3 L-seryl-AMP => 6 AMP + Enterochelin + 10 H+  (cytosol)
   Genes: NC_000913_3_574

107. (L-seryl)adenylate synthase (SERASr)
   ATP + H+ + L-Serine <=> Diphosphate + L-seryl-AMP  (cytosol)
   Genes: NC_000913_3_578

108. 1-Deoxy-D-xylulose kinase (DXYLK), EC 2.7.1
   ATP + 1-deoxy-D-xylulose => ADP + 1-deoxy-D-xylulose 5-phosphate + H+  (cytosol)
   Genes: NC_000913_3_3497

109. Erythrose 4-phosphate dehydrogenase (E4PD), EC 1.2.1.72
   D-Erythrose 4-phosphate + H2O + Nicotinamide adenine dinucleotide <=> 4-Phospho-D-erythronate + 2 H+ + Nicotinamide adenine dinucleotide - reduced  (cytosol)
   Genes: NC_000913_3_1757 or NC_000913_3_2875

110. Erythronate 4-phosphate (4per) dehydrogenase (PERD), EC 1.1.1.290
   4-Phospho-D-erythronate + Nicotinamide adenine dinucleotide <=> H+ + Nicotinamide adenine dinucleotide - reduced + 2-Oxo-3-hydroxy-4-phosphobutanoate  (cytosol)
   Genes: NC_000913_3_2290

111. FAD reductase (FADRx), EC 1.5.1.36, 1.5.1.37, 1.5.1.45
   Flavin adenine dinucleotide oxidized + H+ + Nicotinamide adenine dinucleotide - reduced => Flavin adenine dinucleotide reduced + Nicotinamide adenine dinucleotide  (cytosol)
   Genes: NC_000913_3_3765

112. FAD reductase (FADRx2), EC 1.5.1.30, 1.5.1.45
   Flavin adenine dinucleotide oxidized + H+ + Nicotinamide adenine dinucleotide phosphate - reduced => Flavin adenine dinucleotide reduced + Nicotinamide adenine dinucleotide phosphate  (cytosol)
   Genes: NC_000913_3_2715 and NC_000913_3_2716

113. GDP diphosphokinase (GDPDPK), EC 2.7.6.5
   ATP + GDP => AMP + H+ + Guanosine 3',5'-bis(diphosphate)  (cytosol)
   Genes: NC_000913_3_2736 or NC_000913_3_3585

114. Guanosine-3',5'-bis(diphosphate) 3'-diphosphatase (PPGPPDP), EC 3.1.7.2
   H2O + Guanosine 3',5'-bis(diphosphate) => GDP + Diphosphate  (cytosol)
   Genes: NC_000913_3_3585

115. Glutathione hydralase (periplasmic) (GTHRDHpp), EC 3.4.19.13
   Reduced glutathione + H2O => Cys Gly + L-Glutamate  (periplasm)
   Genes: NC_000913_3_3375

116. GTP cyclohydrolase I (GTPCI), EC 3.5.4.16
   GTP + H2O => 2-Amino-4-hydroxy-6-(erythro-1,2,3-trihydroxypropyl)dihydropteridine triphosphate + Formate + H+  (cytosol)
   Genes: NC_000913_3_2120

117. Dihydroneopterin triphosphate pyrophosphatase (DNTPPA), EC 3.6.1.67
   2-Amino-4-hydroxy-6-(erythro-1,2,3-trihydroxypropyl)dihydropteridine triphosphate + H2O => Dihydroneopterin monophosphate + H+ + Diphosphate  (cytosol)
   Genes: NC_000913_3_1843 or NC_000913_3_2779 or NC_000913_3_3745 or NC_000913_3_96

118. Dihydroneopterin monophosphate dephosphorylase (DNMPPA), EC 3.6.1.-
   Dihydroneopterin monophosphate + H2O => Dihydroneopterin + Phosphate  (cytosol)
   Genes: NC_000913_3_2779 or NC_000913_3_3745

119. Dihydroneopterin aldolase reversible (DHNPA2r), EC 4.1.2.25
   Dihydroneopterin <=> 6-hydroxymethyl dihydropterin + Glycolaldehyde  (cytosol)
   Genes: NC_000913_3_2999

120. 6-hydroxymethyl-dihydropterin pyrophosphokinase (HPPK2), EC 2.7.6.3
   6-hydroxymethyl dihydropterin + ATP => 6-hydroxymethyl-dihydropterin pyrophosphate + AMP + H+  (cytosol)
   Genes: NC_000913_3_137

121. GTP cyclohydrolase II (25drapp) (GTPCII2), EC 3.5.4.25
   GTP + 3 H2O => 2,5-Diamino-6-(ribosylamino)-4-(3H)-pyrimidinone 5'-phosphate + Formate + 2 H+ + Diphosphate  (cytosol)
   Genes: NC_000913_3_1253

122. Diaminohydroxyphosphoribosylaminopryrimidine deaminase (25drapp) (DHPPDA2), EC 3.5.4.26
   2,5-Diamino-6-(ribosylamino)-4-(3H)-pyrimidinone 5'-phosphate + H2O + H+ => 5-Amino-6-(5'-phosphoribosylamino)uracil + Ammonium  (cytosol)
   Genes: NC_000913_3_406

123. 5-amino-6-(5-phosphoribosylamino)uracil reductase (APRAUR), EC 1.1.1.193
   5-Amino-6-(5'-phosphoribosylamino)uracil + H+ + Nicotinamide adenine dinucleotide phosphate - reduced => 5-Amino-6-(5'-phosphoribitylamino)uracil + Nicotinamide adenine dinucleotide phosphate  (cytosol)
   Genes: NC_000913_3_406

124. Pyrimidine phosphatase (PMDPHT), EC 3.1.3.-, 3.1.3.104
   5-Amino-6-(5'-phosphoribitylamino)uracil + H2O => 4-(1-D-Ribitylamino)-5-aminouracil + Phosphate  (cytosol)
   Genes: NC_000913_3_2310 or NC_000913_3_3736 or NC_000913_3_3928 or NC_000913_3_821

125. GTP diphosphokinase (GTPDPK), EC 2.7.6.5
   ATP + GTP => AMP + Guanosine 3'-diphosphate 5'-triphosphate + H+  (cytosol)
   Genes: NC_000913_3_2736

126. Guanosine 3'-diphosphate 5'-triphosphate 3'-diphosphatase (GDPTPDP), EC 3.1.7.2
   Guanosine 3'-diphosphate 5'-triphosphate + H2O => GTP + Diphosphate  (cytosol)
   Genes: NC_000913_3_3585

127. Guanosine-5'-triphosphate,3'-diphosphate diphosphatase (GTPDPDP), EC 3.6.1.11, 3.6.1.40
   Guanosine 3'-diphosphate 5'-triphosphate + H2O => H+ + Phosphate + Guanosine 3',5'-bis(diphosphate)  (cytosol)
   Genes: NC_000913_3_3706

128. Hydroxymethylpyrimidine kinase (ATP) (HMPK1), EC 2.7.1.49
   4-Amino-5-hydroxymethyl-2-methylpyrimidine + ATP => 4-Amino-2-methyl-5-phosphomethylpyrimidine + ADP + H+  (cytosol)
   Genes: NC_000913_3_2069 or NC_000913_3_2382

129. Isochorismate synthase (ICHORS), EC 5.4.4.2
   Chorismate <=> Isochorismate  (cytosol)

130. Isochorismatase (ICHORT), EC 3.3.2.1
   H2O + Isochorismate => 2,3-Dihydro-2,3-dihydroxybenzoate + Pyruvate  (cytosol)
   Genes: NC_000913_3_1845 or NC_000913_3_587

131. Lipoate-ATP adenylate transferase (LIPATPT), EC 2.7.7.63, 6.3.1.20
   ATP + Lipoate + H+ => Lipoyl-AMP + Diphosphate  (cytosol)
   Genes: NC_000913_3_4302

132. Lipoyl-adenylate protein ligase (LIPAMPL)
   Lipoyl-AMP => AMP + Lipoate (protein bound)  (cytosol)
   Genes: NC_000913_3_4302

133. 3-methyl-2-oxobutanoate hydroxymethyltransferase (MOHMT), EC 2.1.2.11
   3-Methyl-2-oxobutanoate + H2O + 5,10-Methylenetetrahydrofolate => 2-Dehydropantoate + 5,6,7,8-Tetrahydrofolate  (cytosol)
   Genes: NC_000913_3_129

134. 2-dehydropantoate 2-reductase (DPR), EC 1.1.1.169
   2-Dehydropantoate + H+ + Nicotinamide adenine dinucleotide phosphate - reduced => Nicotinamide adenine dinucleotide phosphate + (R)-Pantoate  (cytosol)
   Genes: NC_000913_3_3702 or NC_000913_3_417

135. NAD diphosphatase (NADDP), EC 3.6.1.22, 3.6.1.9
   H2O + Nicotinamide adenine dinucleotide => AMP + 2 H+ + NMN  (cytosol)
   Genes: NC_000913_3_2375 or NC_000913_3_3910

136. Nicotinamide-nucleotide adenylyltransferase (NMNAT), EC 2.7.7.1, 2.7.7.18
   ATP + H+ + NMN => Nicotinamide adenine dinucleotide + Diphosphate  (cytosol)
   Genes: NC_000913_3_4306 or NC_000913_3_632

137. Nicotinamide-nucleotide amidase (NMNDA), EC 3.5.1.42
   H2O + NMN => Ammonium + Nicotinate D-ribonucleotide  (cytosol)
   Genes: NC_000913_3_2651

138. NAD kinase (NADK), EC 2.7.1.23
   ATP + Nicotinamide adenine dinucleotide => ADP + H+ + Nicotinamide adenine dinucleotide phosphate  (cytosol)
   Genes: NC_000913_3_2577

139. NAD synthase (nh3) (NADS1), EC 6.3.1.5, 6.3.5.1
   ATP + Deamino-NAD+ + Ammonium => AMP + H+ + Nicotinamide adenine dinucleotide + Diphosphate  (cytosol)
   Genes: NC_000913_3_1718

140. Nmn hydrolysis (NMNR), EC 3.1.3.-, 3.1.3.5
   H2O + NMN => Phosphate + N Ribosylnicotinamide  (extracellular space)
   Genes: NC_000913_3_2717

141. Nicotinamidase (NNAM), EC 3.5.1.19
   H2O + Nicotinamide => Nicotinate + Ammonium  (cytosol)
   Genes: NC_000913_3_1746 or NC_000913_3_3088

142. Nicotinic acid mononucleotide pyrophosphorylase (NAMNPP), EC 6.3.4.21
   ATP + H2O + Nicotinate + 5-Phospho-alpha-D-ribose 1-diphosphate => ADP + Nicotinate D-ribonucleotide + Phosphate + Diphosphate  (cytosol)
   Genes: NC_000913_3_907

143. Pyridoxamine kinase (PYDAMK), EC 2.7.1.35
   ATP + Pyridoxamine => ADP + H+ + Pyridoxamine 5'-phosphate  (cytosol)
   Genes: NC_000913_3_2382

144. Ribosylnicotinamide kinase (RNMK), EC 2.7.1.22
   ATP + N Ribosylnicotinamide => ADP + H+ + NMN  (cytosol)
   Genes: NC_000913_3_4306

145. Thiamine kinase (TMK), EC 2.7.1.89
   ATP + Thiamin => ADP + H+ + Thiamin monophosphate  (cytosol)
   Genes: NC_000913_3_1078

146. Fe(III) reduction (FE3Ri)
   Flavin adenine dinucleotide reduced + 2 Iron (Fe3+) => Flavin adenine dinucleotide oxidized + 2 Fe2+ + 2 H+  (cytosol)
   Genes: NC_000913_3_3765

147. Iron-sulfur cluster repair (FESR)
   [3Fe-4S] damaged iron-sulfur cluster + Fe2+ => [4Fe-4S] iron-sulfur cluster  (cytosol)
   Genes: NC_000913_3_4126

148. Iron-sulfur cluster damage (peroxide, spontaneous) (FESD1s)
   2 [4Fe-4S] iron-sulfur cluster + Hydrogen peroxide + 2 H+ => 2 [3Fe-4S] damaged iron-sulfur cluster + 2 Iron (Fe3+) + 2 H2O  (cytosol)
   Genes: none (spontaneous)

149. Iron-sulfur cluster damage (nitrous oxide, spontaneous) (FESD2s)
   2 [4Fe-4S] iron-sulfur cluster + 2 H+ + 2 Nitric oxide => 2 [3Fe-4S] damaged iron-sulfur cluster + 2 Iron (Fe3+) + H2O + Nitrous oxide  (cytosol)
   Genes: none (spontaneous)

Genes: NC_000913_3_1106, NC_000913_3_438, NC_000913_3_1314, NC_000913_3_1315, NC_000913_3_3, NC_000913_3_4, NC_000913_3_154, NC_000913_3_1068, NC_000913_3_3954, NC_000913_3_1789, NC_000913_3_3290, NC_000913_3_2518, NC_000913_3_847, NC_000913_3_2542, NC_000913_3_3756, NC_000913_3_201, NC_000913_3_3908, NC_000913_3_406, NC_000913_3_126, NC_000913_3_2541, NC_000913_3_1179, NC_000913_3_1243, NC_000913_3_2423, NC_000913_3_2400, NC_000913_3_2900, NC_000913_3_3784, NC_000913_3_2982, NC_000913_3_2105, NC_000913_3_588, NC_000913_3_586, NC_000913_3_1582, NC_000913_3_46, NC_000913_3_2285, NC_000913_3_3851, NC_000913_3_2231, NC_000913_3_1663, NC_000913_3_720, NC_000913_3_2999, NC_000913_3_3110, NC_000913_3_413, NC_000913_3_27, NC_000913_3_887, NC_000913_3_2779, NC_000913_3_3745, NC_000913_3_1843, NC_000913_3_96, NC_000913_3_99, NC_000913_3_3702, NC_000913_3_417, NC_000913_3_167, NC_000913_3_412, NC_000913_3_3497, NC_000913_3_1757, NC_000913_3_2875, NC_000913_3_574, NC_000913_3_3765, NC_000913_3_2715, NC_000913_3_2716, NC_000913_3_349, NC_000913_3_2395, NC_000913_3_466, NC_000913_3_996, NC_000913_3_4126, NC_000913_3_23, NC_000913_3_913, NC_000913_3_149, NC_000913_3_2736, NC_000913_3_3585, NC_000913_3_2643, NC_000913_3_1181, NC_000913_3_139, NC_000913_3_2367, NC_000913_3_3429, NC_000913_3_3375, NC_000913_3_2892, NC_000913_3_2120, NC_000913_3_1253, NC_000913_3_3706, NC_000913_3_3955, NC_000913_3_420, NC_000913_3_3729, NC_000913_3_2069, NC_000913_3_2382, NC_000913_3_137, NC_000913_3_1845, NC_000913_3_587, NC_000913_3_2269, NC_000913_3_2838, NC_000913_3_4302, NC_000913_3_2482, NC_000913_3_2698, NC_000913_3_2699, NC_000913_3_129, NC_000913_3_2375, NC_000913_3_3910, NC_000913_3_2577, NC_000913_3_1718, NC_000913_3_907, NC_000913_3_4306, NC_000913_3_632, NC_000913_3_2651, NC_000913_3_2717, NC_000913_3_1746, NC_000913_3_3088, NC_000913_3_104, NC_000913_3_3120, NC_000913_3_883, NC_000913_3_2281, NC_000913_3_3764, NC_000913_3_3758, NC_000913_3_2855, NC_000913_3_2233, NC_000913_3_128, NC_000913_3_1616, NC_000913_3_2531, NC_000913_3_50, NC_000913_3_743, NC_000913_3_2290, NC_000913_3_2310, NC_000913_3_3736, NC_000913_3_3928, NC_000913_3_821, NC_000913_3_2876, NC_000913_3_3892, NC_000913_3_362, NC_000913_3_3574, NC_000913_3_1183, NC_000913_3_3726, NC_000913_3_3771, NC_000913_3_3569, NC_000913_3_1614, NC_000913_3_3749, NC_000913_3_657, NC_000913_3_727, NC_000913_3_1641, NC_000913_3_407, NC_000913_3_578, NC_000913_3_2121, NC_000913_3_348, NC_000913_3_2232, NC_000913_3_3298, NC_000913_3_2229, NC_000913_3_2230, NC_000913_3_2764, NC_000913_3_416, NC_000913_3_2497, NC_000913_3_3904, NC_000913_3_415, NC_000913_3_3903, NC_000913_3_3906, NC_000913_3_3905, NC_000913_3_1078, NC_000913_3_409, NC_000913_3_3907, NC_000913_3_168, NC_000913_3_3727, NC_000913_3_3728, NC_000913_3_3911